Pathway: Exopolysaccharide biosynthesis - Mycobacterium tuberculosis variant bovis AF2122/97
KEGG pathway mbo00543
Organism: Mycobacterium tuberculosis variant bovis AF2122/97 (Prokaryotes > Bacteria > Actinomycetota > Mycobacterium)
Derived from the reference map by orthology, which does not show that the pathway is active here.
Class: Metabolism > Glycan biosynthesis and metabolism

Genes:
- rfe (BQ2027_MB1334): probable undecapaprenyl-phosphate alpha-n-acetylglucosaminyltransferase rfe (udp-glcnac transferase) [K02851; EC 2.7.8.33, 2.7.8.35]
- cysE (BQ2027_MB2363): PROBABLE SERINE ACETYLTRANSFERASE CYSE (SAT) [K00640; EC 2.3.1.30]
